A KEGG organism pathway
Organism: Lacticaseibacillus paracasei BD-II (Prokaryotes > Bacteria > Bacilli > Lacticaseibacillus)
Projected from a reference pathway through KEGG orthologs, so not all of it need apply to this organism.

Reactions:
1D-myo-Inositol 3-phosphate => myo-Inositol. 1D-myo-Inositol 3-phosphate + H2O <=> myo-Inositol + Orthophosphate (R01187, EC 3.1.3.25). Catalysed by myo-inositol-1(or 4)-monophosphatase: suhB (LCBD_1519).
Inositol 1-phosphate => myo-Inositol. Inositol 1-phosphate + H2O <=> myo-Inositol + Orthophosphate (R01185, EC 3.1.3.25). Catalysed by myo-inositol-1(or 4)-monophosphatase: suhB.
myo-Inositol <=> 2,4,6/3,5-Pentahydroxycyclohexanone. myo-Inositol + NAD+ <=> 2,4,6/3,5-Pentahydroxycyclohexanone + NADH + H+ (R01183, EC 1.1.1.18). Catalysed by myo-inositol 2-dehydrogenase / D-chiro-inositol 1-dehydrogenase: LCBD_0221, LCBD_0222.
2,4,6/3,5-Pentahydroxycyclohexanone <=> 3D-3,5/4-Trihydroxycyclohexane-1,2-dione. 2,4,6/3,5-Pentahydroxycyclohexanone <=> 3D-3,5/4-Trihydroxycyclohexane-1,2-dione + H2O (R02782, EC 4.2.1.44). Catalysed by inosose dehydratase: LCBD_0223.
3D-3,5/4-Trihydroxycyclohexane-1,2-dione => 5-Deoxy-D-glucuronate. 3D-3,5/4-Trihydroxycyclohexane-1,2-dione + H2O <=> 5-Deoxy-D-glucuronate (R08603, EC 3.7.1.22). Catalysed by 3D-(3,5/4)-trihydroxycyclohexane-1,2-dione acylhydrolase (decyclizing): LCBD_0220.
5-Deoxy-D-glucuronate <=> 2-Deoxy-5-keto-D-gluconic acid (R08503, EC 5.3.1.30). Catalysed by 5-deoxy-glucuronate isomerase: LCBD_0218.
2-Deoxy-5-keto-D-gluconic acid => 2-Deoxy-5-keto-D-gluconic acid 6-phosphate. 2-Deoxy-5-keto-D-gluconic acid + ATP <=> 2-Deoxy-5-keto-D-gluconic acid 6-phosphate + ADP (R05661, EC 2.7.1.92). Catalysed by 5-dehydro-2-deoxygluconokinase: LCBD_0219.
2-Deoxy-5-keto-D-gluconic acid 6-phosphate => Glycerone phosphate + 3-Oxopropanoate. 2-Deoxy-5-keto-D-gluconic acid 6-phosphate <=> 3-Oxopropanoate + Glycerone phosphate (R05378, EC 4.1.2.29). Catalysed by 6-phospho-5-dehydro-2-deoxy-D-gluconate aldolase: LCBD_0224.
3-Oxopropanoate => Acetyl-CoA. 3-Oxopropanoate + CoA + NAD+ <=> Acetyl-CoA + CO2 + NADH + H+ (R00705, EC 1.2.1.18, 1.2.1.27). Catalysed by malonate-semialdehyde dehydrogenase (acetylating) / methylmalonate-semialdehyde dehydrogenase: LCBD_0217.
3-Oxopropanoate => Acetyl-CoA. 3-Oxopropanoate + CoA + NADP+ <=> Acetyl-CoA + CO2 + NADPH + H+ (R00706, EC 1.2.1.18). Catalysed by malonate-semialdehyde dehydrogenase (acetylating) / methylmalonate-semialdehyde dehydrogenase: LCBD_0217.
Glycerone phosphate => D-Glyceraldehyde 3-phosphate. D-Glyceraldehyde 3-phosphate <=> Glycerone phosphate (R01015, EC 5.3.1.1). Catalysed by triosephosphate isomerase (TIM): tpiA (LCBD_1112).
myo-Inositol 4-phosphate => myo-Inositol. myo-Inositol 4-phosphate + H2O <=> myo-Inositol + Orthophosphate (R01186, EC 3.1.3.25). Catalysed by myo-inositol-1(or 4)-monophosphatase: suhB.
1D-chiro-Inositol <=> 1-Keto-D-chiro-inositol. 1D-chiro-Inositol + NAD+ <=> 1-Keto-D-chiro-inositol + NADH + H+ (R09951, EC 1.1.1.369). Catalysed by myo-inositol 2-dehydrogenase / D-chiro-inositol 1-dehydrogenase: LCBD_0221, LCBD_0222.

The pathway described above: Inositol phosphate metabolism - Lacticaseibacillus paracasei BD-II
KEGG pathway lcs00562
Class: Metabolism > Carbohydrate metabolism
